scoGEM: Sulfur metabolism
Organism: Streptomyces coelicolor A3(2)
3 reactions and 4 genes.
The model file names no subsystems; reactions are grouped by the subsystem or pathway that their identifiers have in BiGG, VMH, KEGG or MetaCyc, so a group may be only a fragment of its pathway.

reaction | equation | compartment | EC | gene rule | PMID
IGAMD: 1L-myo-inositol 2-Acetamido-2-deoxy-D-glucopyranoside deacetylase | H2O + 1-O-[2-(Acetylamino)-2-deoxy-alpha-D-glucopyranosyl]-D-myo-Inositol <=> Acetate + 1-O-(2-Amino-2-deoxy-alpha-D-glucopyranosyl)-1D-myo-inositol | cytoplasm | 3.5.1.103 | SC9E12.11 [SCO5126] or 2SCK31.27 [SCO4967] | -
MSHS: mycothiol synthase | Acetyl-CoA + 1-O-[2-(L-Cysteinamido)-2-deoxy-alpha-D-glucopyranosyl]-1D-myo-inositol <=> Coenzyme A + mycothiol (reduced) | cytoplasm | 2.3.1.189 | SCD84.18c [SCO4151] | -
SULRi: sulfite reductase (NADPH2) | 5 H+ + 3 Nicotinamide adenine dinucleotide phosphate - reduced + Sulfite => 3 H2O + Hydrogen sulfide + 3 Nicotinamide adenine dinucleotide phosphate | cytoplasm | 1.8.1.2 | SCBAC1A6.26c [SCO6102] | -